SRR9275463.asm1 (Gibbons-Lab/2021_microbiome_course_data): Starch and sucrose metabolism
Organism: an organism or community that the file does not name
13 reactions and 11 genes.
The model file names no subsystems; reactions are grouped by the subsystem or pathway that their identifiers have in BiGG, VMH, KEGG or MetaCyc, so a group may be only a fragment of its pathway.

reaction | equation | compartment | EC | gene rule | PMID
Beta-glucosidase | Cellobiose + H2O <=> 2 D-Glucose | cytosol | 3.2.1.21, 3.2.1.74 | k141_77_171 or k141_77_182 | -
Maltose 6  phosphate glucosidase | H2O + Maltose 6'-phosphate <=> D-Glucose 6-phosphate + D-Glucose | cytosol | 3.2.1.122 | - | -
FFSD_2 | H2O + Sucrose 6-phosphate => Beta-D-fructose + D-Glucose 6-phosphate | cytosol | - | k141_77_24 | -
Glycogen synthase  ADPGlc   4 units | 4 ADPglucose => 4 ADP + Glycogen 4 units linear glucan + 4 H+ | cytosol | - | - | -
1 4 alpha glucan branching enzyme  glyg4n   bglyg4n | Glycogen 4 units linear glucan => Branching glycogen 4 units | cytosol | - | k141_42_23 | -
Glycogen phosphorylase  4 units | Branching glycogen 4 units + 4 Phosphate => 4 D-Glucose 1-phosphate | cytosol | - | k141_69_80 | -
Glycogen debranching enzyme  bglyg4n   glyg4n | Branching glycogen 4 units => Glycogen 4 units linear glucan | cytosol | - | k141_42_6 | -
Glycogen phosphorylase  4 units | Glycogen 4 units linear glucan + 4 Phosphate => 4 D-Glucose 1-phosphate | cytosol | - | k141_69_80 | -
Isoamylase | Branching glycogen 4 units + H2O => Maltotetraose | cytosol | - | k141_42_6 | -
RXN-12960 | ATP + Maltose <=> ADP + H+ + Alpha-maltose 1-phosphate | cytosol | - | k141_69_141 | -
Maltosyltransferase  4 units specific | 2 Alpha-maltose 1-phosphate => Glycogen 4 units linear glucan + 2 Phosphate | cytosol | - | k141_24_35 | -
Alpha glucosidase | H2O + Maltose => 2 D-Glucose | cytosol | 3.2.1.20 | k141_52_13 or k141_69_141 or k141_77_71 | -
MNXR86162 | Maltose + Phosphate => H2O + Maltose 6'-phosphate | cytosol | - | k141_69_113 | -

Genes: k141_77_171, k141_77_182, k141_77_24, k141_42_23, k141_69_80, k141_42_6, k141_69_141, k141_52_13, k141_77_71, k141_24_35, k141_69_113